One subsystem of Path2Models BMID000000142582, a genome-scale metabolic model of Bartonella quintana RM-11: 8 reactions and 9 genes.
The model assigns no subsystems; reactions are grouped by the KEGG pathway of their KEGG reaction, so a group may be only a fragment of its pathway. Arrows are two-way because the pipeline did not curate directions.

reaction | equation | compartment | EC | gene rule | PMID
protoheme IX farnesyltransferase | H2O + heme b + Farnesyl diphosphate ⇌ diphosphate(3-) + ferroheme o | intracellular | 2.5.1.- | RM11_0346 | -
R07412 | ferroheme o ⇌ heme a | intracellular | - | RM11_0516 | -
L-glutamate:tRNA(Glu) ligase (AMP-forming) | ATP + L-glutamate + tRNA(Glu) ⇌ diphosphate(3-) + AMP + L-glutamyl-tRNA(Glu) | intracellular | 6.1.1.17, 6.1.1.24 | RM11_0640 or RM11_0647 | -
hydrogenobyrinic-acid-a,c-diamide:cobalt cobalt-ligase (ADP-forming) | H2O + ATP + Co(2+) + hydrogenobyrinate a,c-diamide ⇌ 3 H(+) + ADP + phosphate + cob(II)yrinic acid a,c diamide(4-) | intracellular | 6.6.1.2 | RM11_1179 or RM11_1180 | -
cob(II)yrinic acid-a,c-diamide:FMN oxidoreductase | 2 H(+) + flavin mononucleotide + 2 Cob(I)yrinate a,c diamide ⇌ FMNH2 + 2 cob(II)yrinic acid a,c diamide(4-) | intracellular | 1.16.8.1 | RM11_0704 | -
Nicotinate-nucleotide:dimethylbenzimidazole phospho-D-ribosyltransferase | H(+) + alpha-ribazole 5'-phosphate(2-) + nicotinate ⇌ 5,6-dimethylbenzimidazole + nicotinate beta-D-ribonucleotide | intracellular | 2.4.2.21 | RM11_0617 | -
coproporphyrinogen-III:S-adenosyl-L-methionine oxidoreductase(decarboxylating) | 2 CO(2) + 2 5'-deoxyadenosine + protoporphyrinogen(2-) + 2 L-methionine zwitterion ⇌ 2 S-adenosyl-L-methionine + coproporphyrinogen III(4-) | intracellular | 1.3.99.22 | RM11_0045 | -
Coproporphyrinogen:oxygen oxidoreductase(decarboxylating) | 2 H(+) + dioxygen + coproporphyrinogen III(4-) ⇌ 2 CO(2) + 2 H2O + protoporphyrinogen(2-) | intracellular | 1.3.3.3 | RM11_0045 | -

Genes: RM11_0045, RM11_0346, RM11_0640, RM11_0647, RM11_1179, RM11_1180, RM11_0704, RM11_0617, RM11_0516

Subsystem: Porphyrin and chlorophyll metabolism